MetaCyc:photorespiration III in Arabidopsis thaliana
Subsystem of Model Exported from COBRA Toolbox (emilpaulitz/PCM), a genome-scale metabolic model of Arabidopsis thaliana. It holds 4 reactions and 8 genes.

reaction | equation | compartment | EC | gene rule | PMID
RBO_h: RuBisCO | O2, oxygen + Ribulose 1,5-bisphosphate + 3 rubisco carboxylation/oxygenation constraint -> 2 H+, proton + 3-Phosphoglycerate + 2-Phosphoglycolate | chloroplast | 4.1.1.39 | ((lcl_NC_008096.2_prot_YP_635647.1_30 or lcl_NC_008096.2_prot_YP_635647.1_37912) and RBCS1A [At1g67090]) or ((lcl_NC_008096.2_prot_YP_635647.1_30 or lcl_NC_008096.2_prot_YP_635647.1_37912) and RBCS3B [At5g38410]) or ((lcl_NC_008096.2_prot_YP_635647.1_30 or lcl_NC_008096.2_prot_YP_635647.1_37912) and RBCS2B [At5g38420]) or ((lcl_NC_008096.2_prot_YP_635647.1_30 or lcl_NC_008096.2_prot_YP_635647.1_37912) and RBCS1B [At5g38430]) | -
R01334: 2-phosphoglycolate phosphohydrolase | H2O, water + 2-Phosphoglycolate -> Orthophosphate + Glycolate | chloroplast | 3.1.3.18 | LOC102578665 or lcl_NW_006239078.1_prot_XP_006353265.1_18948 | -
R01388: D-glycerate:NAD+ 2-oxidoreductase | Nicotinamide adenine dinucleotide - reduced + Hydroxypyruvate -> Nicotinamide adenine dinucleotide + Glycerate | chloroplast | 1.1.1.26, 1.1.1.29, 1.1.1.81 | - | -
GCEAK_h: GCEA kinase | Adenosine 5-triphosphate + Glycerate -> Adenosine 5-diphosphate + H+, proton + 3-Phosphoglycerate | chloroplast | 2.7.1.31 | - | -

Genes: LOC102578665, lcl_NW_006239078.1_prot_XP_006353265.1_18948, lcl_NC_008096.2_prot_YP_635647.1_30, lcl_NC_008096.2_prot_YP_635647.1_37912, RBCS1A, RBCS3B, RBCS2B, RBCS1B